AGORA 1.03 Bacillus fordii DSM 16014, a genome-scale metabolic model of Bacillus fordii DSM 16014: subsystems with one or two reactions

Aminobenzoate degradation
- 4-hydroxybenzoate + H+ ⇌ CO2 + Phenol in the cytosol. 4 hydroxybenzoate carboxy lyase phenol forming, encoded by g.29556.CDS.3366.
- 4-nitrophenyl phosphate(2-) + H2O → H+ + phosphate + 4-Hydroxynitrobenzene, p-Nitrophenol in the cytosol. 4-Nitrophenyl phosphate phosphohydrolase, encoded by g.29556.CDS.2528.

Starch and sucrose metabolism
- 3-Phospho-D-glyceroyl phosphate + D-Glucose 1-phosphate ⇌ 3-Phospho-D-glycerate + Alpha-D-Glucose 1,6-bisphosphate in the cytosol. 3 phospho D glyceroyl phosphate alpha D glucose 1 phosphate 6 phosphotransferase, encoded by g.29556.CDS.788.
- Trehalose ⇌ Maltose in the cytosol. maltose trehalose isomerase (EC 5.4.99.16), encoded by g.29556.CDS.193 or g.29556.CDS.70.

Ascorbate and aldarate metabolism
- D-Galactarate → 5-Dehydro-4-deoxy-D-glucarate + H2O in the cytosol. galactarate dehydratase (EC 4.2.1.42), encoded by g.29556.CDS.2999.

tRNA Charging
- L-Glutamyl-tRNA(Glu) + H+ + NADPH → L-Glutamate 1-semialdehyde + NADP+ + tRNA (Glu) in the cytosol. glutamyl-tRNA reductase (EC 1.2.1.70), encoded by g.29556.CDS.1386 or g.29556.CDS.3321.
- ATP + L-glutamate(1-) + tRNA (Glu) → AMP + L-Glutamyl-tRNA(Glu) + Diphosphate in the cytosol. Glutamyl-tRNA synthetase (EC 6.1.1, 6.1.1.17, 6.1.1.24), encoded by g.29556.CDS.722.

Tetrahydrobiopterin metabolism
- GTP + H2O → 7,8-dihydroneopterin 3-triphosphate(4-) + Formate + H+ in the cytosol. GTP Cyclohydrolase I (EC 3.5.4.16), encoded by 1121090.3.peg.1561 or 1121090.3.peg.2110.

Biosynthesis of siderophore group nonribosomal peptides
- H2O + Isochorismate → 2,3-Dihydro-2,3-dihydroxybenzoate + pyruvate in the cytosol. isochorismatase (EC 3.3.2.1), encoded by g.29556.CDS.2408.
- Isochorismate → pyruvate + Salicylic acid, o-Hydroxybenzoic acid in the cytosol. Isochorismate pyruvate-lyase (salicylate-forming), encoded by g.29556.CDS.181.

Lipopolysaccharide biosynthesis
- CTP + 3-Deoxy-D-manno-2-octulosonate → CMP-3-deoxy-D-manno-octulosonate + Diphosphate in the cytosol. 3-deoxy-manno-octulosonate cytidylyltransferase (EC 2.7.7.38), encoded by g.29556.CDS.4443.

Taurine and hypotaurine metabolism
- L-cysteate(1-) + H+ → CO2 + Taurine in the cytosol. 3-Sulfoalanine Carboxy-Lyase (EC 4.1.1.15, 4.1.1.29), encoded by g.29556.CDS.3716 or g.29556.CDS.3281.

Others
- Malonate + H+ → acetate + CO2 in the cytosol. Malonate decarboxylase, encoded by g.29556.CDS.2581 and g.29556.CDS.2851 and g.29556.CDS.2789 and g.29556.CDS.2504 and g.29556.CDS.2306 and g.29556.CDS.2789 and g.29556.CDS.2203.
- H2O + Peptide-L-methionine + Oxidized thioredoxin ⇌ Peptide-L-methionine (R)-S-oxide + Reduced thioredoxin in the cytosol. Peptide-methionine thioredoxin-disulfide S-oxidoreductase, encoded by g.29556.CDS.2273.

Squalene and cholesterol synthesis
- ATP + (R)-mevalonate → (R)-5-phosphonatomevalonate(3-) + ADP + H+ in the cytosol. Mevalonate Kinase (ATP) Cytosol, encoded by g.29556.CDS.3952.

Naphthalene degradation
- 2-Methylnaphthalene + Fumarate → Naphthyl-2-methyl-succinic acid in the cytosol. Spore photoproduct lyase (EC 4.1.99.-), encoded by g.29556.CDS.181.
- Naphthyl-2-methyl-succinic acid + Succinyl-CoA ⇌ Naphthyl-2-methyl-succinyl-CoA + Succinate in the cytosol. Acetyl-CoA:acetoacetyl-CoA transferase, alpha subunit (EC 2.8.3.8), encoded by g.29556.CDS.508 and (g.29556.CDS.1383 or g.29556.CDS.334).

Methane metabolism
- (2R)-O-phospho-3-sulfolactic acid ⇌ H+ + Phosphoenolpyruvate + Sulfite in the cytosol. (2R)-O-phospho-3-sulfolactate sulfo-lyase, encoded by g.29556.CDS.3250.

Plant polysaccharide degradation
- H2O + Raffinose → D-Galactose + Sucrose in the cytosol. Raffinose galactohydrolase (EC 3.2.1, 3.2.1.22), no gene assigned.
- H2O + Sucrose → D-Fructose + D-glucose in the cytosol. sucrose hydrolyzing enzyme (EC 2.4.1.10, 2.4.1.4, 2.4.1.9), no gene assigned.

Vitamin A metabolism
- NAD+ + All-trans-Retinol ⇌ H+ + NADH + All-trans-Retinal in the cytosol. Retinol Dehydrogenase (All-Trans) (EC 1.1.1.1, 1.1.1.105), encoded by g.29556.CDS.714 or g.29556.CDS.3202 or g.29556.CDS.1701 or g.29556.CDS.3921 or g.29556.CDS.1521 or g.29556.CDS.3954 or g.29556.CDS.2428 or g.29556.CDS.2540.

Lipoate metabolism
- ATP + Lipoate ⇌ lipoyl-AMP(1-) + Diphosphate in the cytosol. RE1944 (EC 2.7.7.63, 6.3.1.20), encoded by g.29556.CDS.75 or g.29556.CDS.4127 or g.29556.CDS.2740.

Selenoamino acid metabolism
- H2O + Se-Adenosylselenohomocysteine → Adenosine + Selenohomocysteine in the cytosol. Se-Adenosylselenohomocysteine Hydrolase (EC 3.3.1.1), encoded by g.29556.CDS.2408.

Nucleotide sugar metabolism
- dTDP-glucose(2-) → dTDP-4-dehydro-6-deoxy-alpha-D-glucose(2-) + H2O in the cytosol. DTDPglucose 4, 6-Dehydratase (EC 4.2.1.46), encoded by g.29556.CDS.2999.

Bile acid synthesis
- NAD+ + 5beta-cholestane-3alpha,7alpha,26-triol ⇌ H+ + NADH + 3alpha,7alpha-dihydroxy-5beta-cholestan-26-al in the cytosol. Alcohol Dehydrogenase Bile Acid Biosynthesis, encoded by g.29556.CDS.1701 or g.29556.CDS.3202 or g.29556.CDS.714 or g.29556.CDS.3954 or g.29556.CDS.1521 or g.29556.CDS.3921 or g.29556.CDS.2540 or g.29556.CDS.2428.